One subsystem of iBova (maureencarey/paradigm), a genome-scale metabolic model of an organism or community that the file does not name: 5 reactions and 1 gene.
The model file names no subsystems; reactions are grouped by the subsystem or pathway that their identifiers have in BiGG, VMH, KEGG or MetaCyc, so a group may be only a fragment of its pathway.

1. Glycine Cleavage System, EC 1.4.4.2, 1.8.1.4, 2.1.2.10
   Glycine + NAD+ + 5,6,7,8-Tetrahydrofolate => CO2 + 5,10-Methylenetetrahydrofolate + NADH + Ammonium  (cytoplasm)

2. Alkaline phosphatase  Dihydroneopterin, EC 3.1.3.1
   2-Amino-4-hydroxy-6-(erythro-1,2,3-trihydroxypropyl)dihydropteridine triphosphate + 3 H2O => Dihydroneopterin + 2 H+ + 3 Phosphate  (cytoplasm)
   Genes: BOVATA_027290

3. Methylenetetrahydrofolate dehydrogenase (NAD), mitochondrial, EC 1.5.1.15
   5,10-Methylenetetrahydrofolate + NAD+ => 5,10-Methenyltetrahydrofolate + NADH  (mitochondrion)

4. Tetrahydrofolate aminomethyltransferase, EC 2.1.2.10
   H2O + 5,10-Methenyltetrahydrofolate => 5-Formyltetrahydrofolate + H+  (cytoplasm)

5. Aminomethyltransferase, EC 2.1.2.10
   5-Formyltetrahydrofolate + H+ => H2O + 5,10-Methenyltetrahydrofolate  (cytoplasm)

Subsystem: Folate Metabolism